One subsystem of Path2Models BMID000000141899, a genome-scale metabolic model of Clostridium sp. (strain SY8519): 3 reactions and 5 genes.
The model assigns no subsystems; reactions are grouped by the KEGG pathway of their KEGG reaction, so a group may be only a fragment of its pathway. Arrows are two-way because the pipeline did not curate directions.

1. R07890, EC 1.1.1.211, 1.1.1.35
   H(+) + NADH(2-) + OPC8-3-ketoacyl-CoA ⇌ OPC8-3-hydroxyacyl-CoA + NAD(+)  (intracellular)
   Genes: MetaCyc_GHDR_265_MONOMER or MetaCyc_GHDR_719_MONOMER or MetaCyc_GHDR_975_MONOMER or MetaCyc_GHDR_1104_MONOMER or MetaCyc_GHDR_1496_MONOMER

2. R07894, EC 1.1.1.211, 1.1.1.35
   H(+) + NADH(2-) + OPC6-3-ketoacyl-CoA ⇌ OPC6-3-hydroxyacyl-CoA + NAD(+)  (intracellular)
   Genes: MetaCyc_GHDR_265_MONOMER or MetaCyc_GHDR_719_MONOMER or MetaCyc_GHDR_975_MONOMER or MetaCyc_GHDR_1104_MONOMER or MetaCyc_GHDR_1496_MONOMER

3. R07898, EC 1.1.1.211, 1.1.1.35
   H(+) + NADH(2-) + OPC4-3-ketoacyl-CoA ⇌ OPC4-3-hydroxyacyl-CoA + NAD(+)  (intracellular)
   Genes: MetaCyc_GHDR_265_MONOMER or MetaCyc_GHDR_719_MONOMER or MetaCyc_GHDR_975_MONOMER or MetaCyc_GHDR_1104_MONOMER or MetaCyc_GHDR_1496_MONOMER

Subsystem: alpha-Linolenic acid metabolism